Cardiolipin Biosynthesis CL(22:6(4Z,7Z,10Z,13Z,16Z,19Z)/16:1(9Z)/16:0/22:5(7Z,10Z,13Z,16Z,19Z)) (SMP0237133)

Organism: Homo sapiens
Category: Metabolite Pathway / Metabolic

Summary:
Cardiolipin (CL) is an important component of the inner mitochondrial membrane where it constitutes about 20% of the total lipid composition. It is essential for the optimal function of numerous enzymes that are involved in mitochondrial energy metabolism (Wikipedia). Cardiolipin biosynthesis occurs mainly in the mitochondria, but there also exists an alternative synthesis route for CDP-diacylglycerol that takes place in the endoplasmic reticulum. This second route may supplement this pathway. All membrane-localized enzymes are coloured dark green in the image. First, dihydroxyacetone phosphate (or glycerone phosphate) from glycolysis is used by the cytosolic enzyme glycerol-3-phosphate dehydrogenase [NAD(+)] to synthesize sn-glycerol 3-phosphate. Second, the mitochondrial outer membrane enzyme glycerol-3-phosphate acyltransferase esterifies an acyl-group to the sn-1 position of sn-glycerol 3-phosphate to form 1-acyl-sn-glycerol 3-phosphate (lysophosphatidic acid or LPA). Third, the enzyme 1-acyl-sn-glycerol-3-phosphate acyltransferase converts LPA into phosphatidic acid (PA or 1,2-diacyl-sn-glycerol 3-phosphate) by esterifying an acyl-group to the sn-2 position of the glycerol backbone. PA is then transferred to the inner mitochondrial membrane to continue cardiolipin synthesis. Fourth, magnesium-dependent phosphatidate cytidylyltransferase catalyzes the conversion of PA into CDP-diacylglycerol. Fifth, CDP-diacylglycerol--glycerol-3-phosphate 3-phosphatidyltransferase synthesizes phosphatidylglycerophosphate (PGP). Sixth, phosphatidylglycerophosphatase and protein-tyrosine phosphatase dephosphorylates PGP to form phosphatidylglycerol (PG). Last, cardiolipin synthase catalyzes the synthesis of cardiolipin by transferring a phosphatidyl group from a second CDP-diacylglycerol to PG. It requires a divalent metal cation cofactor.

Reactions among these elements:
1. Dihydroxyacetone phosphate + NADH => Glycerol 3-phosphate + NAD; enzyme: Glycerol-3-phosphate dehydrogenase [NAD(+)], cytoplasmic (GPD1)
2. Docosahexaenoyl-CoA + Glycerol 3-phosphate => Coenzyme A + LysoPA(22:6(4Z,7Z,10Z,13Z,16Z,19Z)/0:0); enzyme: Glycerol-3-phosphate acyltransferase (GPAM)
3. LysoPA(22:6(4Z,7Z,10Z,13Z,16Z,19Z)/0:0) + Palmitoleyl-CoA => PA(22:6(4Z,7Z,10Z,13Z,16Z,19Z)/16:1(9Z)) + Coenzyme A; enzyme: 1-Acyl-sn-glycerol-3-phosphate acyltransferase epsilon (AGPAT5)
4. Cytidine triphosphate + PA(22:6(4Z,7Z,10Z,13Z,16Z,19Z)/16:1(9Z)) => Pyrophosphate + CDP-DG(22:6(4Z,7Z,10Z,13Z,16Z,19Z)/16:1(9Z)); enzyme: Phosphatidate cytidylyltransferase 2 (CDS2)
5. CDP-DG(22:6(4Z,7Z,10Z,13Z,16Z,19Z)/16:1(9Z)) + Glycerol 3-phosphate => PGP(22:6(4Z,7Z,10Z,13Z,16Z,19Z)/16:1(9Z)) + Cytidine monophosphate; enzyme: CDP-diacylglycerol--glycerol-3-phosphate 3-phosphatidyltransferase, mitochondrial (PGS1)

Proteins:
Glycerol-3-phosphate dehydrogenase [NAD(+)], cytoplasmic (GPD1, P21695); 1-Acyl-sn-glycerol-3-phosphate acyltransferase epsilon (AGPAT5, Q9NUQ2); Phosphatidate cytidylyltransferase 2 (CDS2, O95674); CDP-diacylglycerol--glycerol-3-phosphate 3-phosphatidyltransferase, mitochondrial (PGS1, Q32NB8); Phosphatidylglycerophosphatase and protein-tyrosine phosphatase 1 (PTPMT1, Q8WUK0); Cardiolipin synthase (CRLS1, Q9UJA2); Glycerol-3-phosphate acyltransferase

Genes in the diagram:
GPAM

Metabolites:
CDP-DG(16:0/22:5(7Z,10Z,13Z,16Z,19Z)); CDP-DG(22:6(4Z,7Z,10Z,13Z,16Z,19Z)/16:1(9Z)); Coenzyme A; Cytidine monophosphate; Cytidine triphosphate; Dihydroxyacetone phosphate; Docosahexaenoyl-CoA; Glycerol 3-phosphate; Hydrogen Ion; LysoPA(22:6(4Z,7Z,10Z,13Z,16Z,19Z)/0:0); NAD; NADH; PA(22:6(4Z,7Z,10Z,13Z,16Z,19Z)/16:1(9Z)); Palmitoleyl-CoA; PG(16:0/16:0); PGP(22:6(4Z,7Z,10Z,13Z,16Z,19Z)/16:1(9Z)); Phosphate; Pyrophosphate; Water

References:
PMID 16678169, PMID 21173190, PMID 22409430, PMID 18238778, PMID 16460752, PMID 24549054, PMID 7772607, PMID 14702039, PMID 17974005